A KEGG organism pathway
Organism: Chlamydia psittaci 84/55 (Prokaryotes > Bacteria > Chlamydiota > Chlamydia)
Projected from a reference pathway through KEGG orthologs, so not all of it need apply to this organism.

## Genes
  rpoA (B595_0132): DNA-directed RNA polymerase, alpha subunit [K03040; EC 2.7.7.6]
  rpoB (B595_0796): DNA-directed RNA polymerase, beta subunit [K03043; EC 2.7.7.6]
  rpoC (B595_0795): DNA-directed RNA polymerase, beta' subunit [K03046; EC 2.7.7.6]

This pathway is RNA polymerase - Chlamydia psittaci 84/55.
KEGG pathway cpsb03020
Class: Genetic Information Processing > Transcription
